One subsystem of bin21.fa_assembly.RAST.mdl (vicru93/Community-scale-metabolic-modelling-in-AD), a genome-scale metabolic model of an organism or community that the file does not name: 10 reactions and 9 genes.
The model file names no subsystems; reactions are grouped by the subsystem or pathway that their identifiers have in BiGG, VMH, KEGG or MetaCyc, so a group may be only a fragment of its pathway.

reaction | equation | compartment | EC | gene rule | PMID
D-ribulose 5-phosphate formate-lyase (L-3,4-dihydroxybutan-2-one 4-phosphate-forming) | D-Ribulose5-phosphate → Formate + H+ + 3-4-dihydroxy-2-butanone4-phosphate | cytosol | 4.1.99.12 | bin21.fa_assembly.RAST.CDS.1286 and bin21.fa_assembly.RAST.CDS.1569 | -
5-amino-6-(D-ribitylamino)uracil butanedionetransferase | 4--1-D-Ribitylamino-5-aminouracil + 3-4-dihydroxy-2-butanone4-phosphate → 2 H2O + Phosphate + H+ + 6-7-Dimethyl-8--1-D-ribityllumazine | cytosol | 2.5.1.78 | bin21.fa_assembly.RAST.CDS.1287_mRNA and bin21.fa_assembly.RAST.CDS.1287 | -
6,7-Dimethyl-8-(1-D-ribityl)lumazine:6,7-dimethyl-8-(1-D-ribityl)lumazine 2,3-butanediyltransferase | H+ + 2 6-7-Dimethyl-8--1-D-ribityllumazine → Riboflavin + 4--1-D-Ribitylamino-5-aminouracil | cytosol | 2.5.1.9 | bin21.fa_assembly.RAST.CDS.1568_mRNA and bin21.fa_assembly.RAST.CDS.1568 | -
ATP:riboflavin 5'-phosphotransferase | ATP + Riboflavin ⇌ ADP + FMN + H+ | cytosol | 2.7.1.26 | bin21.fa_assembly.RAST.CDS.321 | -
ATP:FMN adenylyltransferase | ATP + FMN → PPi + FAD | cytosol | 2.7.7.2 | bin21.fa_assembly.RAST.CDS.321 | -
GTP 7,8-8,9-dihydrolase (diphosphate-forming) | 3 H2O + GTP → PPi + Formate + 3 H+ + 2,5-Diamino-6-(5'-phosphoribosylamino)-4-pyrimidineone | cytosol | 3.5.4.25 | bin21.fa_assembly.RAST.CDS.1286 and bin21.fa_assembly.RAST.CDS.1569 | -
2,5-Diamino-6-hydroxy-4-(5-phosphoribosylamino)-pyrimidine 2-aminohydrolase | H2O + H+ + 2,5-Diamino-6-(5'-phosphoribosylamino)-4-pyrimidineone → NH3 + 5-Amino-6--5-phosphoribosylaminouracil | cytosol | 3.5.4.26 | bin21.fa_assembly.RAST.CDS.1567 | -
5-amino-6-(5-phosphoribitylamino)uracil:NADP+ 1'-oxidoreductase | NADP + 5-Amino-6--5-phosphoribitylaminouracil ⇌ NADPH + H+ + 5-Amino-6--5-phosphoribosylaminouracil | cytosol | 1.1.1.193 | bin21.fa_assembly.RAST.CDS.1567 | -
2,5-diamino-6-(5-phospho-D-ribitylamino)pyrimidin-4(3H)-one:NAD+ 1'-oxidoreductase | NADH + H+ + 2,5-Diamino-6-(5'-phosphoribosylamino)-4-pyrimidineone ⇌ NAD + 2,5-diamino-6-ribitylamino-4(3H)-pyrimidinone 5'-phosphate | cytosol | 1.1.1.302 | bin21.fa_assembly.RAST.CDS.1137 | -
2,5-diamino-6-ribitylamino-4(3H)-pyrimidinone 5'-phosphate deaminase | H2O + H+ + 2,5-diamino-6-ribitylamino-4(3H)-pyrimidinone 5'-phosphate → NH3 + 5-Amino-6--5-phosphoribitylaminouracil | cytosol | 3.5.4.- | bin21.fa_assembly.RAST.CDS.1567 | -

Genes: bin21.fa_assembly.RAST.CDS.1286, bin21.fa_assembly.RAST.CDS.1569, bin21.fa_assembly.RAST.CDS.321, bin21.fa_assembly.RAST.CDS.1287_mRNA, bin21.fa_assembly.RAST.CDS.1287, bin21.fa_assembly.RAST.CDS.1568_mRNA, bin21.fa_assembly.RAST.CDS.1568, bin21.fa_assembly.RAST.CDS.1567, bin21.fa_assembly.RAST.CDS.1137

Subsystem: Riboflavin metabolism